tetracenomycin C biosynthesis in an organism or community that the file does not name
Subsystem of Mada85 (Talon-Jost/SynCom), a genome-scale metabolic model of an organism or community that the file does not name. It holds 3 reactions and 4 genes.

1. malonyl-CoA carboxy-lyase (acetyl-CoA-forming) (rxn00174_c0), EC 4.1.1.9
   H+ + Malonyl-CoA → CO2 + Acetyl-CoA  (cytosol)
   Genes: gnl_DSMZ_unitig_0_quiver_consensus_1952090_1953304

2. Methylmalonyl-CoA carboxy-lyase (rxn03674_c0), EC 4.1.1.9
   Methylmalonyl-CoA → CO2 + Propionyl-CoA  (cytosol)
   Genes: gnl_DSMZ_unitig_0_quiver_consensus_1952090_1953304

3. methylmalonyl-CoA carboxy-lyase (rxn15539_c0), EC 4.1.1.9
   H+ + L-methylmalonyl-CoA → CO2 + Propionyl-CoA  (cytosol)
   Genes: gnl_DSMZ_unitig_0_quiver_consensus_1952090_1953304 or gnl_DSMZ_unitig_0_quiver_consensus_1953370_1954752 or gnl_DSMZ_unitig_0_quiver_consensus_2374985_2376556 or gnl_DSMZ_unitig_0_quiver_consensus_2390629_2389214